# Nucleotide metabolism - Methanothermococcus okinawensis
KEGG pathway mok01232
Organism: Methanothermococcus okinawensis (Prokaryotes > Archaea > Methanobacteriota > Methanothermococcus)
Genes are placed on KEGG's reference pathway by orthology. The organism may not use every step.
Class: Pathway map

Pyrimidine ribonucleotide biosynthesis, UMP => UDP/UTP,CDP/CTP (module M00052, complete in this genome):
(1) UMP <=> UDP. ATP + UMP <=> ADP + UDP (R00158, EC 2.7.4.22). Catalysed by uridylate kinase: Metok_0571.
(2) UDP <=> UTP. ATP + UDP <=> ADP + UTP (R00156, EC 2.7.4.6). Catalysed by nucleoside-diphosphate kinase: Metok_1512.
(3) UTP => CTP. ATP + UTP + Ammonia <=> ADP + Orthophosphate + CTP (R00571, EC 6.3.4.2). Catalysed by CTP synthase: Metok_0276. Alternatively: ATP + UTP + L-Glutamine + H2O <=> ADP + Orthophosphate + CTP + L-Glutamate (R00573, EC 6.3.4.2). Catalysed by CTP synthase: Metok_0276.
(4) CTP <=> CDP. ATP + CDP <=> ADP + CTP (R00570, EC 2.7.4.6). Catalysed by nucleoside-diphosphate kinase: Metok_1512.

Adenine ribonucleotide biosynthesis, IMP => ADP,ATP (module M00049, complete in this genome):
(1) IMP => N6-(1,2-Dicarboxyethyl)-AMP. GTP + IMP + L-Aspartate <=> GDP + Orthophosphate + N6-(1,2-Dicarboxyethyl)-AMP (R01135, EC 6.3.4.4). Catalysed by adenylosuccinate synthase: Metok_0251.
(2) N6-(1,2-Dicarboxyethyl)-AMP => AMP. N6-(1,2-Dicarboxyethyl)-AMP <=> Fumarate + AMP (R01083, EC 4.3.2.2). Catalysed by adenylosuccinate lyase: Metok_1490.
(3) AMP <=> ADP. ATP + AMP <=> 2 ADP (R00127, EC 2.7.4.3). Catalysed by adenylate kinase: Metok_0689; adenylate kinase: Metok_1518.
(4) ADP <=> ATP. ATP + NDP <=> ADP + Nucleoside triphosphate (R00331, EC 2.7.4.6). Catalysed by nucleoside-diphosphate kinase: Metok_1512.

Pyrimidine deoxyribonucleotide biosynthesis, UDP => dTTP (module M00938, partly present):
(1) UDP <=> dUDP. Reaction R02018. No gene is listed for this step.
(2) dUDP <=> dUTP. ATP + dUDP <=> ADP + dUTP (R02331, EC 2.7.4.6). Catalysed by nucleoside-diphosphate kinase: Metok_1512.
(3) dUTP => dUMP. dUTP + H2O <=> dUMP + Diphosphate (R02100, EC 3.6.1.23). Catalysed by dUTP diphosphatase: Metok_0664.
(4) dUMP => dTMP. dUMP + 5,10-Methylenetetrahydrofolate <=> Dihydrofolate + dTMP (R02101, EC 2.1.1.45). Catalysed by thymidylate synthase: Metok_0893.
(5) dTMP => dTDP. ATP + dTMP <=> ADP + dTDP (R02094, EC 2.7.4.9). Catalysed by dTMP kinase: Metok_0124.
(6) dTDP <=> dTTP. ATP + dTDP <=> ADP + dTTP (R02093, EC 2.7.4.6). Catalysed by nucleoside-diphosphate kinase: Metok_1512.

Guanine ribonucleotide biosynthesis, IMP => GDP,GTP (module M00050, partly present):
(1) IMP => Xanthosine 5'-phosphate. IMP + NAD+ + H2O <=> Xanthosine 5'-phosphate + NADH + H+ (R01130, EC 1.1.1.205). Catalysed by IMP dehydrogenase: Metok_0839.
(2) Xanthosine 5'-phosphate => GMP. ATP + Xanthosine 5'-phosphate + Ammonia <=> AMP + Diphosphate + GMP (R01230, EC 6.3.5.2). Catalysed by GMP synthase (glutamine-hydrolysing): Metok_0277, Metok_1062. Alternatively: ATP + Xanthosine 5'-phosphate + L-Glutamine + H2O <=> AMP + Diphosphate + GMP + L-Glutamate (R01231, EC 6.3.5.2). Catalysed by GMP synthase (glutamine-hydrolysing): Metok_0277, Metok_1062.
(3) GMP <=> GDP. Reaction R00332. No gene is listed for this step.
(4) GDP <=> GTP. ATP + GDP <=> ADP + GTP (R00330, EC 2.7.4.6). Catalysed by nucleoside-diphosphate kinase: Metok_1512.

Deoxyribonucleotide biosynthesis, ADP/GDP/CDP/UDP => dATP/dGTP/dCTP/dUTP (module M00053, partly present):
(1) ADP => dADP. Reaction R02017. No gene is listed for this step.
(2) dADP <=> dATP. ATP + dADP <=> ADP + dATP (R01137, EC 2.7.4.6). Catalysed by nucleoside-diphosphate kinase: Metok_1512.
(3) New starting compound: GDP => dGDP. Reaction R02019. No gene is listed for this step.
(4) dGDP <=> dGTP. ATP + dGDP <=> ADP + dGTP (R01857, EC 2.7.4.6). Catalysed by nucleoside-diphosphate kinase: Metok_1512.
(5) New starting compound: CDP => dCDP. Reaction R02024. No gene is listed for this step.
(6) dCDP <=> dCTP. ATP + dCDP <=> ADP + dCTP (R02326, EC 2.7.4.6). Catalysed by nucleoside-diphosphate kinase: Metok_1512.
(7) New starting compound: UDP <=> dUDP. Reaction R02018. No gene is listed for this step.
(8) dUDP <=> dUTP. Reaction R02331 (Metok_1512), as in step 2 of module M00938.

Further reactions:
IMP => Inosine. IMP + H2O <=> Inosine + Orthophosphate (R01126, EC 3.1.3.5). Catalysed by 5'/3'-nucleotidase: Metok_0157.
AMP => Adenosine. AMP + H2O <=> Adenosine + Orthophosphate (R00183, EC 3.1.3.5). Catalysed by 5'/3'-nucleotidase: Metok_0157.
GMP => Guanosine. GMP + H2O <=> Guanosine + Orthophosphate (R01227, EC 3.1.3.5). Catalysed by 5'/3'-nucleotidase: Metok_0157.
Adenine <=> AMP. AMP + Diphosphate <=> Adenine + 5-Phospho-alpha-D-ribose 1-diphosphate (R00190, EC 2.4.2.7). Catalysed by adenine phosphoribosyltransferase: Metok_1229.
AMP => Adenine. AMP + Orthophosphate <=> Adenine + D-Ribose 1,5-bisphosphate (R10836, EC 2.4.2.57). Catalysed by AMP phosphorylase: Metok_1244.
Adenine => Hypoxanthine. Adenine + H2O <=> Hypoxanthine + Ammonia (R01244, EC 3.5.4.2). Catalysed by adenine deaminase: Metok_0346.
dGMP => Deoxyguanosine. dGMP + H2O <=> Deoxyguanosine + Orthophosphate (R01968, EC 3.1.3.5). Catalysed by 5'/3'-nucleotidase: Metok_0157.
UMP => Uridine. UMP + H2O <=> Uridine + Orthophosphate (R00963, EC 3.1.3.5). Catalysed by 5'/3'-nucleotidase: Metok_0157.
UMP => Uracil. UMP + Orthophosphate <=> Uracil + D-Ribose 1,5-bisphosphate (R10838, EC 2.4.2.57). Catalysed by AMP phosphorylase: Metok_1244.
CMP => Cytidine. CMP + H2O <=> Cytidine + Orthophosphate (R00511, EC 3.1.3.5). Catalysed by 5'/3'-nucleotidase: Metok_0157.
Cytidine => CMP. ATP + Cytidine <=> ADP + CMP (R00513, EC 2.7.1.213). Catalysed by nucleoside kinase: Metok_0835.
CMP <=> CDP. ATP + CMP <=> ADP + CDP (R00512, EC 2.7.4.25). Catalysed by CMP/dCMP kinase: Metok_0685.
CMP => Cytosine. CMP + Orthophosphate <=> Cytosine + D-Ribose 1,5-bisphosphate (R10837, EC 2.4.2.57). Catalysed by AMP phosphorylase: Metok_1244.
dUMP => dUDP. ATP + dUMP <=> ADP + dUDP (R02098, EC 2.7.4.9). Catalysed by dTMP kinase: Metok_0124.
dUMP => Deoxyuridine. dUMP + H2O <=> Deoxyuridine + Orthophosphate (R02102, EC 3.1.3.5). Catalysed by 5'/3'-nucleotidase: Metok_0157.
dCMP => Deoxycytidine. dCMP + H2O <=> Deoxycytidine + Orthophosphate (R01664, EC 3.1.3.5). Catalysed by 5'/3'-nucleotidase: Metok_0157.
dCMP <=> dCDP. ATP + dCMP <=> ADP + dCDP (R01665, EC 2.7.4.25). Catalysed by CMP/dCMP kinase: Metok_0685.
dCTP => dUMP. dCTP + 2 H2O <=> dUMP + Diphosphate + Ammonia (R07307, EC 3.5.4.30). Catalysed by dCTP deaminase (dUMP-forming): Metok_0793.
dTMP => Thymidine. dTMP + H2O <=> Thymidine + Orthophosphate (R01569, EC 3.1.3.5). Catalysed by 5'/3'-nucleotidase: Metok_0157.
Inosine <=> IMP. ATP + Inosine <=> ADP + IMP (R01131, EC 2.7.1.73). Catalysed by nucleoside kinase: Metok_0835.
Xanthosine 5'-phosphate => Xanthosine. Xanthosine 5'-phosphate + H2O <=> Xanthosine + Orthophosphate (R02719, EC 3.1.3.5). Catalysed by 5'/3'-nucleotidase: Metok_0157.
ATP => dATP. ATP + Formate <=> dATP + CO2 + H2O (R11634, EC 1.1.98.6). Catalysed by ribonucleoside-triphosphate reductase (formate): Metok_0906.
GTP => dGTP. GTP + Formate <=> dGTP + CO2 + H2O (R11633, EC 1.1.98.6). Catalysed by ribonucleoside-triphosphate reductase (formate): Metok_0906.
UTP => dUTP. UTP + Formate <=> dUTP + CO2 + H2O (R11635, EC 1.1.98.6). Catalysed by ribonucleoside-triphosphate reductase (formate): Metok_0906.
CTP => dCTP. CTP + Formate <=> dCTP + CO2 + H2O (R11636, EC 1.1.98.6). Catalysed by ribonucleoside-triphosphate reductase (formate): Metok_0906.
Guanosine <=> GMP. ATP + Guanosine <=> ADP + GMP (R01228, EC 2.7.1.73). Catalysed by nucleoside kinase: Metok_0835.
XTP => Xanthosine 5'-phosphate. XTP + H2O <=> Xanthosine 5'-phosphate + Diphosphate (R02720, EC 3.6.1.66). Catalysed by XTP/dITP diphosphohydrolase: Metok_0434.
dIDP <=> dITP. ATP + dIDP <=> ADP + dITP (R03530, EC 2.7.4.6). Catalysed by nucleoside-diphosphate kinase: Metok_1512.
dITP => 2'-Deoxyinosine 5'-phosphate. dITP + H2O <=> 2'-Deoxyinosine 5'-phosphate + Diphosphate (R03531, EC 3.6.1.66). Catalysed by XTP/dITP diphosphohydrolase: Metok_0434.
2'-Deoxyinosine 5'-phosphate => Deoxyinosine. 2'-Deoxyinosine 5'-phosphate + H2O <=> Deoxyinosine + Orthophosphate (R12958, EC 3.1.3.5). Catalysed by 5'/3'-nucleotidase: Metok_0157.
XTP => XDP. XTP + H2O <=> XDP + Orthophosphate (R12589, EC 3.6.1.73). Catalysed by inosine/xanthosine triphosphatase: Metok_0576.
ITP => IDP. ITP + H2O <=> IDP + Orthophosphate (R00719, EC 3.6.1.73). Catalysed by inosine/xanthosine triphosphatase: Metok_0576.
IDP <=> ITP. ATP + IDP <=> ADP + ITP (R00722, EC 2.7.4.6). Catalysed by nucleoside-diphosphate kinase: Metok_1512.
dAMP <=> dADP. ATP + dAMP <=> ADP + dADP (R01547, EC 2.7.4.3). Catalysed by adenylate kinase: Metok_0689; adenylate kinase: Metok_1518.
dAMP => Deoxyadenosine. dAMP + H2O <=> Deoxyadenosine + Orthophosphate (R02088, EC 3.1.3.5). Catalysed by 5'/3'-nucleotidase: Metok_0157.

Modules complete in this genome:
Adenine ribonucleotide biosynthesis, IMP => ADP,ATP (M00049)
Pyrimidine ribonucleotide biosynthesis, UMP => UDP/UTP,CDP/CTP (M00052)
